One subsystem of L_plantarum (behzadk/ParaGEM), a genome-scale metabolic model of an organism or community that the file does not name: 3 reactions and 2 genes.
The model file names no subsystems; reactions are grouped by the subsystem or pathway that their identifiers have in BiGG, VMH, KEGG or MetaCyc, so a group may be only a fragment of its pathway.

1. Butyrate kinase, EC 2.7.2.7
   ATP + Butyrate (n-C4:0) -> ADP + Butanoyl phosphate  (cytosol)

2. Phosphate butyryltransferase, EC 2.3.1.19
   Butanoyl-CoA + Phosphate <-> Coenzyme A + Butanoyl phosphate  (cytosol)
   Genes: CCC78266_1

3. HCO3 equilibration reaction, EC 4.2.1.1
   CO2 + H2O <-> H+ + Bicarbonate  (cytosol)
   Genes: CCC79849_1 (can also be spontaneous)

Genes: CCC79849_1, CCC78266_1

Subsystem: Butanoate metabolism